364 (emmaatlls/git_repository_emma): Exchange and demand reactions
Organism: an organism or community that the file does not name
16 reactions.

Boundary reactions, extracellular space, both ways: 2-Oxobutanoate; 5-Dehydro-D-gluconate; Arbutin 6-phosphate; Beta D glucose 6 phosphate; Myo-Inositol; D-Malate; Melibiose; D-Mannitol 1-phosphate; Propanoyl phosphate; Salicylate; D-tartrate.

Boundary reactions, cytosol, leaves the system: 5'-deoxyribose; 2-Octaprenyl-6-hydroxyphenol; Aminoacetaldehyde; Heme O C49H56FeN4O5; Molybdate.